Tyrosine, Tryptophan, and Phenylalanine Metabolism in an organism or community that the file does not name
Subsystem of SRR9275057.asm1 (Gibbons-Lab/2021_microbiome_course_data), a genome-scale metabolic model of an organism or community that the file does not name. It holds 21 reactions and 25 genes.
The model file names no subsystems; reactions are grouped by the subsystem or pathway that their identifiers have in BiGG, VMH, KEGG or MetaCyc, so a group may be only a fragment of its pathway.

1. Aldehyde dehydrogenase  indole 3 acetaldehyde  NADP, EC 1.2.1.5
   H2O + Indole 3 acetaldehyde + NADP+ => 2 H+ + Indole 3 acetate + NADPH  (cytosol)
   Genes: k141_121_59
   MetaNetX MNXR95746

2. 3-deoxy-D-arabino-heptulosonate 7-phosphate synthetase, EC 2.5.1.54
   D-Erythrose 4-phosphate + H2O + Phosphoenolpyruvate => 2-Dehydro-3-deoxy-D-arabino-heptonate 7-phosphate + Phosphate  (cytosol)
   Genes: k141_151_39
   Rhea 14717, 14718; KEGG R01826; MetaNetX MNXR97218

3. 3-dehydroquinate synthase, EC 4.2.3.4
   2-Dehydro-3-deoxy-D-arabino-heptonate 7-phosphate => 3-Dehydroquinate + Phosphate  (cytosol)
   Genes: k141_135_50 or k141_155_89
   Rhea 21968, 21969; KEGG R03083; MetaNetX MNXR97447

4. 3-dehydroquinate dehydratase, irreversible, EC 4.2.1.10
   3-Dehydroquinate => 3-Dehydroshikimate + H2O  (cytosol)
   Genes: k141_100_33 or k141_155_89 or k141_53_49
   Rhea 21096, 21097; KEGG R03084; MetaNetX MNXR97449

5. Shikimate dehydrogenase, EC 1.1.1.25, 1.1.1.282
   3-Dehydroshikimate + H+ + NADPH <=> NADP+ + Shikimate  (cytosol)
   Genes: k141_114_70 or k141_155_89
   Rhea 17737, 17738; KEGG R02413; MetaNetX MNXR104378

6. Shikimate kinase, EC 2.7.1.71
   ATP + Shikimate => ADP + H+ + Shikimate 5-phosphate  (cytosol)
   Genes: k141_135_50 or k141_155_89
   Rhea 13121, 13122; KEGG R02412; MetaNetX MNXR104379

7. 3-phosphoshikimate 1-carboxyvinyltransferase, EC 2.5.1.19
   Phosphoenolpyruvate + Shikimate 5-phosphate <=> 5-O-(1-Carboxyvinyl)-3-phosphoshikimate + Phosphate  (cytosol)
   Genes: k141_155_89
   Rhea 21256, 21257; KEGG R03460; MetaNetX MNXR103226

8. Chorismate synthase, EC 4.2.3.5
   5-O-(1-Carboxyvinyl)-3-phosphoshikimate => Chorismate + Phosphate  (cytosol)
   Genes: k141_114_66
   Rhea 21020, 21021; KEGG R01714; MetaNetX MNXR96709

9. Anthranilate synthase, EC 4.1.3.27
   Chorismate + L-Glutamine => Anthranilate + L-Glutamate + H+ + Pyruvate  (cytosol)
   Genes: k141_162_42 or k141_162_43 or k141_162_44 or (k141_162_42 and k141_162_44) or (k141_162_43 and k141_162_44)
   Rhea 21732, 21733; KEGG R00986; MetaNetX MNXR95843

10. Anthranilate phosphoribosyltransferase, EC 2.4.2.18
   Anthranilate + 5-Phospho-alpha-D-ribose 1-diphosphate => Diphosphate + N-(5-Phospho-D-ribosyl)anthranilate  (cytosol)
   Genes: k141_162_42 or k141_162_43 or k141_162_44
   Rhea 11768, 11769; KEGG R01073; MetaNetX MNXR95842

11. Phosphoribosylanthranilate isomerase (irreversible), EC 5.3.1.24
   N-(5-Phospho-D-ribosyl)anthranilate => 1-(2-Carboxyphenylamino)-1-deoxy-D-ribulose 5-phosphate  (cytosol)
   Genes: k141_160_73 or k141_162_40 or k141_162_41
   Rhea 21540, 21541; KEGG R03509; MetaNetX MNXR103156

12. Indole-3-glycerol-phosphate synthase, EC 4.1.1.48
   1-(2-Carboxyphenylamino)-1-deoxy-D-ribulose 5-phosphate + H+ => C'-(3-Indolyl)-glycerol 3-phosphate + CO2 + H2O  (cytosol)
   Genes: k141_162_41 or k141_162_43
   Rhea 23476, 23477; KEGG R03508; MetaNetX MNXR100814

13. Tryptophan synthase (indoleglycerol phosphate), EC 4.2.1.20
   C'-(3-Indolyl)-glycerol 3-phosphate + L-Serine => Glyceraldehyde 3-phosphate + H2O + L-Tryptophan  (cytosol)
   Genes: k141_162_39 or k141_162_45 or (k141_101_13 and k141_162_39) or (k141_162_39 and k141_162_45) or (k141_101_13 and k141_162_39 and k141_162_45)
   Rhea 10532, 10533; KEGG R02722; MetaNetX MNXR104343

14. Tryptophan synthase (indoleglycerol phosphate), EC 4.1.2.8, 4.2.1.20
   C'-(3-Indolyl)-glycerol 3-phosphate => Glyceraldehyde 3-phosphate + Indole  (cytosol)
   Genes: k141_162_39 or k141_162_45 or (k141_162_39 and k141_162_45)
   Rhea 14081, 14082; KEGG R02340; MetaNetX MNXR99889

15. Tryptophan synthase (indole), EC 4.2.1.122, 4.2.1.20
   Indole + L-Serine => H2O + L-Tryptophan  (cytosol)
   Genes: k141_101_13 or k141_162_45 or (k141_162_39 and k141_162_45)
   Rhea 26434, 26435; KEGG R00674; MetaNetX MNXR104946

16. Phenylalanine transaminase, EC 2.6.1.1, 2.6.1.5, 2.6.1.57, 2.6.1.9
   2-Oxoglutarate + L-Phenylalanine <=> L-Glutamate + Phenylpyruvate  (cytosol)
   Genes: k141_132_65 or k141_151_40 or k141_160_61 or k141_53_59 or k141_69_1 or (k141_44_13 and k141_53_59)
   Rhea 25152, 25153; KEGG R00694; MetaNetX MNXR126234

17. Tyrosine transaminase, EC 2.6.1.1, 2.6.1.5, 2.6.1.57, 2.6.1.9
   2-Oxoglutarate + L-Tyrosine <=> 3-(4-Hydroxyphenyl)pyruvate + L-Glutamate  (cytosol)
   Genes: k141_132_65 or k141_151_40 or k141_160_61 or k141_53_59 or k141_69_1 or (k141_44_13 and k141_53_59)
   Rhea 15093, 15094; KEGG R00734; MetaNetX MNXR105000

18. Tyrosine transaminase  irreversible, EC 2.6.1.1, 2.6.1.5, 2.6.1.57, 2.6.1.9
   3-(4-Hydroxyphenyl)pyruvate + L-Glutamate => 2-Oxoglutarate + L-Tyrosine  (cytosol)
   Genes: k141_132_65 or k141_69_1
   Rhea 15093, 15094; KEGG R00734; MetaNetX MNXR105000

19. Chorismate mutase, EC 5.4.99.5
   Chorismate => Prephenate  (cytosol)
   Genes: k141_151_38 or k141_151_39 or k141_151_41
   Rhea 13897, 13898; KEGG R01715; MetaNetX MNXR96708

20. Prephenate dehydrogenase, EC 1.3.1.12
   NAD+ + Prephenate => 3-(4-Hydroxyphenyl)pyruvate + CO2 + NADH  (cytosol)
   Genes: k141_151_38 or k141_151_39
   Rhea 13869, 13870; KEGG R01728; MetaNetX MNXR103121

21. Prephenate dehydratase, EC 4.2.1.51, 4.2.1.91
   H+ + Prephenate => CO2 + H2O + Phenylpyruvate  (cytosol)
   Genes: k141_151_41
   Rhea 21648, 21649; KEGG R01373; MetaNetX MNXR126086

Genes: k141_121_59, k141_162_42, k141_162_43, k141_162_44, k141_151_38, k141_151_39, k141_151_41, k141_114_66, k141_135_50, k141_155_89, k141_100_33, k141_53_49, k141_162_41, k141_132_65, k141_151_40, k141_160_61, k141_53_59, k141_69_1, k141_44_13, k141_160_73, k141_162_40, k141_114_70, k141_162_39, k141_162_45, k141_101_13